beta-Alanine metabolism - Methanobacterium sp. MB1
KEGG pathway meth00410
Organism: Methanobacterium sp. MB1 (Prokaryotes > Archaea > Methanobacteriota > Methanobacterium)
Projected from a reference pathway through KEGG orthologs, so not all of it need apply to this organism.
Class: Metabolism > Metabolism of other amino acids

## Reactions
beta-Alanine => D-4'-Phosphopantothenate. ATP + (R)-4-Phosphopantoate + beta-Alanine <=> AMP + Diphosphate + D-4'-Phosphopantothenate (R09379, EC 6.3.2.36). Catalysed by 4-phosphopantoate---beta-alanine ligase: MBMB1_1178.
L-Aspartate => beta-Alanine. L-Aspartate <=> beta-Alanine + CO2 (R00489, EC 4.1.1.11, 4.1.1.15). Catalysed by glutamate decarboxylase: GAD2 (MBMB1_0906); tyrosine decarboxylase / aspartate 1-decarboxylase: mfnA (MBMB1_1647).

## Compounds on the reference map, across all species
Acetyl-CoA; L-Aspartate; Malonyl-CoA; beta-Alanine; Propanoyl-CoA; Uracil; L-Histidine; 3-Oxopropanoate; Spermidine; 4-Aminobutanoate; Malonate; Carnosine; 5,6-Dihydrouracil; 4-Aminobutyraldehyde; Spermine; Propynoate; Pantothenate; Propenoyl-CoA; 1,3-Diaminopropane; 3-Hydroxypropanoate; N-Acetyl-beta-alanine; beta-Alanyl-N(pi)-methyl-L-histidine; beta-Alanyl-CoA; 3-Ureidopropionate; D-4'-Phosphopantothenate; Quinolinate; beta-Alanyl-L-arginine; beta-Alanyl-L-lysine; 3-Aminopropanal; 3-Hydroxypropionyl-CoA; beta-Nitropropanoate; 3-Aminopropiononitrile

## Related pathways
Fatty acid biosynthesis; Pyrimidine metabolism; Alanine, aspartate and glutamate metabolism; Arginine and proline metabolism; Propanoate metabolism; Pantothenate and CoA biosynthesis
